A KEGG organism pathway
Organism: Enterobacteriaceae bacterium S05 (Prokaryotes > Bacteria > Enterobacteria > unclassified Enterobacteriaceae) (part 1 of 3)
The steps and any description are KEGG's general ones. This genome's genes are matched to them by orthology.

[Reaction sequence 1]
1. beta-D-Glucose 6-phosphate <=> D-Glucono-1,5-lactone 6-phosphate. beta-D-Glucose 6-phosphate + NADP+ <=> D-Glucono-1,5-lactone 6-phosphate + NADPH + H+ (R02736, EC 1.1.1.363, 1.1.1.49). Catalysed by glucose-6-phosphate 1-dehydrogenase: zwf (CUC76_24695). Alternatively: beta-D-Glucose 6-phosphate + NAD+ <=> D-Glucono-1,5-lactone 6-phosphate + NADH + H+ (R10907, EC 1.1.1.363). Catalysed by glucose-6-phosphate 1-dehydrogenase: zwf.
2. D-Glucono-1,5-lactone 6-phosphate <=> 6-Phospho-D-gluconate. D-Glucono-1,5-lactone 6-phosphate + H2O <=> 6-Phospho-D-gluconate (R02035, EC 3.1.1.31). Catalysed by 6-phosphogluconolactonase: CUC76_07480, CUC76_12855.
3. 6-Phospho-D-gluconate <=> D-Ribulose 5-phosphate. 6-Phospho-D-gluconate + NADP+ <=> D-Ribulose 5-phosphate + CO2 + NADPH + H+ (R01528, EC 1.1.1.44). Catalysed by 6-phosphogluconate dehydrogenase: CUC76_23975. Alternatively: 6-Phospho-D-gluconate + NAD+ <=> D-Ribulose 5-phosphate + CO2 + NADH + H+ (R10221, EC 1.1.1.343). Catalysed by 6-phosphogluconate dehydrogenase: CUC76_23975.
4. D-Ribulose 5-phosphate <=> D-Xylulose 5-phosphate (R01529, EC 5.1.3.1). Catalysed by ribulose-phosphate 3-epimerase: CUC76_17480.
5. From the product of step 3: D-Ribulose 5-phosphate <=> D-Ribose 5-phosphate. D-Ribose 5-phosphate <=> D-Ribulose 5-phosphate (R01056, EC 5.3.1.6). Catalysed by ribose 5-phosphate isomerase A: CUC76_19545.
6. D-Ribose 5-phosphate + D-Xylulose 5-phosphate <=> Sedoheptulose 7-phosphate + D-Glyceraldehyde 3-phosphate. Sedoheptulose 7-phosphate + D-Glyceraldehyde 3-phosphate <=> D-Ribose 5-phosphate + D-Xylulose 5-phosphate (R01641, EC 2.2.1.1). Catalysed by transketolase: CUC76_07195, CUC76_07200, CUC76_08405, CUC76_08410, tkt (CUC76_19505), tkt (CUC76_22370).
7. Sedoheptulose 7-phosphate + D-Glyceraldehyde 3-phosphate <=> D-Erythrose 4-phosphate + D-Fructose 6-phosphate (R08575, EC 2.2.1.2). Catalysed by transaldolase: tal (CUC76_11640), tal (CUC76_22375).
8. D-Erythrose 4-phosphate + D-Xylulose 5-phosphate <=> D-Fructose 6-phosphate + D-Glyceraldehyde 3-phosphate. D-Fructose 6-phosphate + D-Glyceraldehyde 3-phosphate <=> D-Erythrose 4-phosphate + D-Xylulose 5-phosphate (R01067, EC 2.2.1.1). Catalysed by transketolase: CUC76_07195, CUC76_07200, CUC76_08405, CUC76_08410, tkt.
9. D-Fructose 6-phosphate <=> alpha-D-Glucose 6-phosphate. alpha-D-Glucose 6-phosphate <=> D-Fructose 6-phosphate (R13199, EC 5.3.1.9). Catalysed by glucose-6-phosphate isomerase: CUC76_14035.
10. alpha-D-Glucose 6-phosphate <=> beta-D-Glucose 6-phosphate (R02739, EC 5.1.3.15, 5.3.1.9). Catalysed by glucose-6-phosphate 1-epimerase: CUC76_04720; glucose-6-phosphate isomerase: CUC76_14035.

[Reaction sequence 2]
1. Benzoate <=> (1R,6S)-1,6-Dihydroxycyclohexa-2,4-diene-1-carboxylate. Benzoate + NADH + H+ + Oxygen <=> (1R,6S)-1,6-Dihydroxycyclohexa-2,4-diene-1-carboxylate + NAD+ (R05621, EC 1.14.12.10). Catalysed by benzoate/toluate 1,2-dioxygenase subunit alpha: CUC76_01760; benzoate/toluate 1,2-dioxygenase subunit beta: benB (CUC76_01765); benzoate/toluate 1,2-dioxygenase reductase component: CUC76_01770.
2. (1R,6S)-1,6-Dihydroxycyclohexa-2,4-diene-1-carboxylate <=> Catechol. (1R,6S)-1,6-Dihydroxycyclohexa-2,4-diene-1-carboxylate + NAD+ <=> Catechol + NADH + CO2 + H+ (R00813, EC 1.3.1.25). Catalysed by dihydroxycyclohexadiene carboxylate dehydrogenase: benD (CUC76_01775).
3. New starting compound: Toluate <=> cis-1,2-Dihydroxy-4-methylcyclohexa-3,5-diene-1-carboxylate. Toluate + Oxygen + NADH + H+ <=> cis-1,2-Dihydroxy-4-methylcyclohexa-3,5-diene-1-carboxylate + NAD+ (R05290, EC 1.14.12.-). Catalysed by benzoate/toluate 1,2-dioxygenase subunit alpha: CUC76_01760; benzoate/toluate 1,2-dioxygenase subunit beta: benB; benzoate/toluate 1,2-dioxygenase reductase component: CUC76_01770.
4. cis-1,2-Dihydroxy-4-methylcyclohexa-3,5-diene-1-carboxylate <=> 4-Methylcatechol. cis-1,2-Dihydroxy-4-methylcyclohexa-3,5-diene-1-carboxylate + NAD+ <=> 4-Methylcatechol + CO2 + NADH + H+ (R05292, EC 1.3.1.67). Catalysed by dihydroxycyclohexadiene carboxylate dehydrogenase: benD.
5. New starting compound: o-Toluate <=> 1,2-Dihydroxy-6-methylcyclohexa-3,5-dienecarboxylate. o-Toluate + Oxygen + NADH + H+ <=> 1,2-Dihydroxy-6-methylcyclohexa-3,5-dienecarboxylate + NAD+ (R05428, EC 1.14.12.-). Catalysed by benzoate/toluate 1,2-dioxygenase subunit alpha: CUC76_01760; benzoate/toluate 1,2-dioxygenase subunit beta: benB; benzoate/toluate 1,2-dioxygenase reductase component: CUC76_01770.
6. 1,2-Dihydroxy-6-methylcyclohexa-3,5-dienecarboxylate <=> 2,3-Dihydroxytoluene. 1,2-Dihydroxy-6-methylcyclohexa-3,5-dienecarboxylate + NAD+ <=> 2,3-Dihydroxytoluene + NADH + CO2 + H+ (R05314, EC 1.3.1.68). Catalysed by dihydroxycyclohexadiene carboxylate dehydrogenase: benD.
7. New starting compound: m-Methylbenzoate <=> 1,6-Dihydroxy-5-methylcyclohexa-2,4-dienecarboxylate. m-Methylbenzoate + NADH + Oxygen + H+ <=> 1,6-Dihydroxy-5-methylcyclohexa-2,4-dienecarboxylate + NAD+ (R05665, EC 1.14.12.-). Catalysed by benzoate/toluate 1,2-dioxygenase subunit alpha: CUC76_01760; benzoate/toluate 1,2-dioxygenase subunit beta: benB; benzoate/toluate 1,2-dioxygenase reductase component: CUC76_01770.
8. 1,6-Dihydroxy-5-methylcyclohexa-2,4-dienecarboxylate <=> 2,3-Dihydroxytoluene. 1,6-Dihydroxy-5-methylcyclohexa-2,4-dienecarboxylate + NAD+ <=> 2,3-Dihydroxytoluene + CO2 + NADH + H+ (R05309, EC 1.3.1.-). Catalysed by dihydroxycyclohexadiene carboxylate dehydrogenase: benD.

[Reaction sequence 3 (genes listed for only part of it)]
1. trans-Cinnamate <=> cis-3-(3-Carboxyethenyl)-3,5-cyclohexadiene-1,2-diol. trans-Cinnamate + Oxygen + NADH + H+ <=> cis-3-(3-Carboxyethenyl)-3,5-cyclohexadiene-1,2-diol + NAD+ (R06783, EC 1.14.12.19). Catalysed by 3-phenylpropionate/trans-cinnamate dioxygenase ferredoxin reductase component: CUC76_19455.
2. cis-3-(3-Carboxyethenyl)-3,5-cyclohexadiene-1,2-diol <=> trans-2,3-Dihydroxycinnamate. Reaction R06785. No gene is listed for this step.
3. From the substrate of step 1: trans-Cinnamate => trans-3-Hydroxycinnamate. Reaction R06781. No gene is listed for this step.
4. trans-3-Hydroxycinnamate <=> trans-2,3-Dihydroxycinnamate. trans-3-Hydroxycinnamate + Oxygen + NADH + H+ <=> trans-2,3-Dihydroxycinnamate + H2O + NAD+ (R06787, EC 1.14.13.127). Catalysed by 3-(3-hydroxy-phenyl)propionate hydroxylase: mhpA (CUC76_00380).
5. trans-2,3-Dihydroxycinnamate <=> 2-Hydroxy-6-ketononatrienedioate. trans-2,3-Dihydroxycinnamate + Oxygen <=> 2-Hydroxy-6-ketononatrienedioate (R06788, EC 1.13.11.16). Catalysed by 2,3-dihydroxyphenylpropionate 1,2-dioxygenase: mhpB (CUC76_00385).
6. 2-Hydroxy-6-ketononatrienedioate <=> 2-Hydroxy-2,4-pentadienoate. 2-Hydroxy-6-ketononatrienedioate + H2O <=> 2-Hydroxy-2,4-pentadienoate + Fumarate (R06789, EC 3.7.1.14). Catalysed by 2-hydroxy-6-oxonona-2,4-dienedioate hydrolase: CUC76_00390.
7. 2-Hydroxy-2,4-pentadienoate <=> 4-Hydroxy-2-oxopentanoate. 2-Hydroxy-2,4-pentadienoate + H2O <=> 4-Hydroxy-2-oxopentanoate (R02601, EC 4.2.1.80). Catalysed by 2-keto-4-pentenoate hydratase: CUC76_00395.
8. 4-Hydroxy-2-oxopentanoate <=> Acetaldehyde. Acetaldehyde + Pyruvate <=> 4-Hydroxy-2-oxopentanoate (R00750, EC 4.1.3.39). Catalysed by 4-hydroxy 2-oxovalerate aldolase: dmpG (CUC76_00405).
9. Acetaldehyde <=> Acetyl-CoA. Acetaldehyde + CoA + NAD+ <=> Acetyl-CoA + NADH + H+ (R00228, EC 1.2.1.10). Catalysed by acetaldehyde dehydrogenase (acetylating): CUC76_12240; acetaldehyde dehydrogenase / alcohol dehydrogenase: CUC76_25485; acetaldehyde dehydrogenase: CUC76_00400.

[Reaction sequence 4]
1. L-Lysine <=> Cadaverine. L-Lysine <=> Cadaverine + CO2 (R00462, EC 4.1.1.18). Catalysed by lysine decarboxylase: CUC76_08980, CUC76_10615.
2. Cadaverine <=> 5-Aminopentanal. Cadaverine + 2-Oxoglutarate <=> 5-Aminopentanal + L-Glutamate (R12214, EC 2.6.1.82). Catalysed by putrescine aminotransferase: ygjG (CUC76_18795).
3. 5-Aminopentanal <=> 5-Aminopentanoate. 5-Aminopentanal + NAD+ + H2O <=> 5-Aminopentanoate + NADH + H+ (R12215, EC 1.2.1.19). Catalysed by aminobutyraldehyde dehydrogenase: patD (CUC76_01495).
4. 5-Aminopentanoate <=> 5-Oxopentanoate. 5-Aminopentanoate + 2-Oxoglutarate <=> 5-Oxopentanoate + L-Glutamate (R02274, EC 2.6.1.48). Catalysed by 4-aminobutyrate aminotransferase / (S)-3-amino-2-methylpropionate transaminase / 5-aminovalerate transaminase: CUC76_10320.
5. 5-Oxopentanoate <=> Glutarate. 5-Oxopentanoate + NAD+ + H2O <=> Glutarate + NADH + H+ (R02401, EC 1.2.1.20). Catalysed by succinate-semialdehyde dehydrogenase / glutarate-semialdehyde dehydrogenase: gabD (CUC76_06230), CUC76_10315, CUC76_12120.
6. Glutarate + 2-Oxoglutarate <=> (S)-2-Hydroxyglutarate + Succinate. Glutarate + 2-Oxoglutarate + Oxygen <=> (S)-2-Hydroxyglutarate + Succinate + CO2 (R12216, EC 1.14.11.64). Catalysed by glutarate dioxygenase: CUC76_10305.
7. (S)-2-Hydroxyglutarate <=> 2-Oxoglutarate. (S)-2-Hydroxyglutarate + Quinone <=> 2-Oxoglutarate + Hydroquinone (R12217, EC 1.1.5.13). Catalysed by (S)-2-hydroxyglutarate dehydrogenase: CUC76_10310.

[Reaction sequence 5]
1. 3,4-Dihydroxyphenylacetate <=> 2-Hydroxy-5-carboxymethylmuconate semialdehyde. 3,4-Dihydroxyphenylacetate + Oxygen <=> 2-Hydroxy-5-carboxymethylmuconate semialdehyde (R03303, EC 1.13.11.15). Catalysed by 3,4-dihydroxyphenylacetate 2,3-dioxygenase: hpaD (CUC76_12055).
2. 2-Hydroxy-5-carboxymethylmuconate semialdehyde <=> 5-Carboxymethyl-2-hydroxymuconate. 2-Hydroxy-5-carboxymethylmuconate semialdehyde + NAD+ + H2O <=> 5-Carboxymethyl-2-hydroxymuconate + NADH + H+ (R04418, EC 1.2.1.60). Catalysed by 5-carboxymethyl-2-hydroxymuconic-semialdehyde dehydrogenase: hpaE (CUC76_12050).
3. 5-Carboxymethyl-2-hydroxymuconate <=> 5-Carboxy-2-oxohept-3-enedioate (R04379, EC 5.3.3.10). Catalysed by 5-carboxymethyl-2-hydroxymuconate isomerase: CUC76_12060.
4. 5-Carboxy-2-oxohept-3-enedioate <=> 2-Hydroxyhepta-2,4-dienedioate. 5-Carboxy-2-oxohept-3-enedioate <=> 2-Hydroxyhepta-2,4-dienedioate + CO2 (R04380, EC 4.1.1.68). Catalysed by 5-oxopent-3-ene-1,2,5-tricarboxylate decarboxylase / 2-hydroxyhepta-2,4-diene-1,7-dioate isomerase: CUC76_12045.
5. 2-Hydroxyhepta-2,4-dienedioate <=> 2-Oxohept-3-enedioate. 2-Oxohept-3-enedioate <=> 2-Hydroxyhepta-2,4-dienedioate (R04134, EC 5.3.3.-). Catalysed by 5-oxopent-3-ene-1,2,5-tricarboxylate decarboxylase / 2-hydroxyhepta-2,4-diene-1,7-dioate isomerase: CUC76_12045.

[Reaction sequence 6]
1. Ascorbate <=> L-Ascorbate 6-phosphate. Protein N(pi)-phospho-L-histidine + Ascorbate <=> Protein histidine + L-Ascorbate 6-phosphate (R07671, EC 2.7.1.194). Catalysed by ascorbate PTS system EIIA or EIIAB component: CUC76_09825, CUC76_13115, CUC76_15140; ascorbate PTS system EIIB component: CUC76_09830, CUC76_13120, CUC76_15160; ascorbate PTS system EIIC component: CUC76_09835, CUC76_13125, CUC76_15155.
2. L-Ascorbate 6-phosphate <=> 3-Dehydro-L-gulonate 6-phosphate. L-Ascorbate 6-phosphate + H2O <=> 3-Dehydro-L-gulonate 6-phosphate (R07677, EC 3.1.1.-). Catalysed by L-ascorbate 6-phosphate lactonase: CUC76_13130.
3. 3-Dehydro-L-gulonate 6-phosphate <=> L-Xylulose 5-phosphate. 3-Dehydro-L-gulonate 6-phosphate + H+ <=> L-Xylulose 5-phosphate + CO2 (R07125, EC 4.1.1.85). Catalysed by 3-dehydro-L-gulonate-6-phosphate decarboxylase: ulaD (CUC76_13110).
4. L-Xylulose 5-phosphate <=> L-Ribulose 5-phosphate. L-Ribulose 5-phosphate <=> L-Xylulose 5-phosphate (R03244, EC 5.1.3.22). Catalysed by L-ribulose-5-phosphate 3-epimerase: CUC76_13105.
5. L-Ribulose 5-phosphate <=> D-Xylulose 5-phosphate (R05850, EC 5.1.3.4). Catalysed by L-ribulose-5-phosphate 4-epimerase: araD (CUC76_11355), araD (CUC76_13100).

[Reaction sequence 7]
1. beta-D-Glucose 6-phosphate <=> D-Glucono-1,5-lactone 6-phosphate. Reaction R02736 (zwf), as in step 1 of reaction sequence 1.
2. D-Glucono-1,5-lactone 6-phosphate <=> 6-Phospho-D-gluconate. Reaction R02035 (CUC76_07480, CUC76_12855), as in step 2 of reaction sequence 1.
3. 6-Phospho-D-gluconate <=> 2-Dehydro-3-deoxy-6-phospho-D-gluconate. 6-Phospho-D-gluconate <=> 2-Dehydro-3-deoxy-6-phospho-D-gluconate + H2O (R02036, EC 4.2.1.12). Catalysed by phosphogluconate dehydratase: edd (CUC76_24700).
4. 2-Dehydro-3-deoxy-6-phospho-D-gluconate <=> D-Glyceraldehyde 3-phosphate + Pyruvate (R05605, EC 4.1.2.14). Catalysed by 2-dehydro-3-deoxyphosphogluconate aldolase / (4S)-4-hydroxy-2-oxoglutarate aldolase: CUC76_24705.

[Reaction sequence 8]
1. Sulfate <=> Adenylyl sulfate. ATP + Sulfate <=> Diphosphate + Adenylyl sulfate (R00529, EC 2.7.7.4). Catalysed by sulfate adenylyltransferase subunit 1: CUC76_20695; sulfate adenylyltransferase subunit 2: CUC76_20690.
2. Adenylyl sulfate <=> 3'-Phosphoadenylyl sulfate. ATP + Adenylyl sulfate <=> ADP + 3'-Phosphoadenylyl sulfate (R00509, EC 2.7.1.25). Catalysed by adenylylsulfate kinase: cysC (CUC76_20700).
3. 3'-Phosphoadenylyl sulfate <=> Sulfite. Thioredoxin + 3'-Phosphoadenylyl sulfate <=> Thioredoxin disulfide + Sulfite + Adenosine 3',5'-bisphosphate (R02021, EC 1.8.4.8). Catalysed by phosphoadenosine phosphosulfate reductase: CUC76_20675.
4. Sulfite <=> Hydrogen sulfide. Hydrogen sulfide + 3 NADP+ + 3 H2O <=> Sulfite + 3 NADPH + 3 H+ (R00858, EC 1.8.1.2). Catalysed by sulfite reductase (NADPH) flavoprotein alpha-component: cysJ (CUC76_20660); sulfite reductase (NADPH) hemoprotein beta-component: CUC76_20665.

[Reaction sequence 9]
1. Catechol <=> cis,cis-Muconate. Catechol + Oxygen <=> cis,cis-Muconate (R00817, EC 1.13.11.1). Catalysed by catechol 1,2-dioxygenase: catA (CUC76_01755).
2. cis,cis-Muconate <=> (S)-5-Oxo-2,5-dihydrofuran-2-acetate (R06989, EC 5.5.1.1). Catalysed by muconate cycloisomerase: CUC76_01745.
3. (S)-5-Oxo-2,5-dihydrofuran-2-acetate <=> 2-Oxo-2,3-dihydrofuran-5-acetate (R06990, EC 5.3.3.4). Catalysed by muconolactone D-isomerase: catC (CUC76_01750).
4. 2-Oxo-2,3-dihydrofuran-5-acetate <=> 3-Oxoadipate. 2-Oxo-2,3-dihydrofuran-5-acetate + H2O <=> 3-Oxoadipate (R02991, EC 3.1.1.24). Catalysed by 3-oxoadipate enol-lactonase: pcaD (CUC76_03290).

[Reaction sequence 10]
1. Nitrate <=> Nitrite. Nitrite + Acceptor + H2O <=> Nitrate + Reduced acceptor (R00798, EC 1.7.99.-). Catalysed by nitrate reductase / nitrite oxidoreductase, alpha subunit: CUC76_01720, CUC76_25400; nitrate reductase / nitrite oxidoreductase, beta subunit: narH (CUC76_01715), narH (CUC76_25405); assimilatory nitrate reductase catalytic subunit: CUC76_25375; nitrate reductase gamma subunit: narI (CUC76_01705), narI (CUC76_25415).
2. Nitrite <=> Ammonia. Ammonia + 3 NAD+ + 2 H2O <=> Nitrite + 3 NADH + 3 H+ (R00787, EC 1.7.1.15, 1.7.1.4). Catalysed by nitrite reductase [NAD(P)H]: nirD (CUC76_25370); nitrite reductase (NADH) large subunit: CUC76_17505; nitrite reductase (NADH) small subunit: nirD (CUC76_17500). Alternatively: Ammonia + 3 NADP+ + 2 H2O <=> Nitrite + 3 NADPH + 3 H+ (R00789, EC 1.7.1.4). Catalysed by nitrite reductase [NAD(P)H]: nirD.

[Reaction sequence 11]
1. Acetyl-CoA <=> Acetyl phosphate. Acetyl-CoA + Orthophosphate <=> CoA + Acetyl phosphate (R00230, EC 2.3.1.8). Catalysed by phosphate acetyltransferase: CUC76_22930; putative phosphotransacetylase: CUC76_12270.
2. Acetyl phosphate <=> Acetate. ATP + Acetate <=> ADP + Acetyl phosphate (R00315, EC 2.7.2.1). Catalysed by acetate kinase: CUC76_22935.

[Reaction sequence 12]
1. Phosphoenolpyruvate + CO2 <=> Oxaloacetate. Orthophosphate + Oxaloacetate <=> H2O + Phosphoenolpyruvate + CO2 (R00345, EC 4.1.1.31). Catalysed by phosphoenolpyruvate carboxylase: CUC76_14895.
2. Oxaloacetate <=> (S)-Malate. (S)-Malate + NAD+ <=> Oxaloacetate + NADH + H+ (R00342, EC 1.1.1.37). Catalysed by malate dehydrogenase: CUC76_18090.

[Reaction sequence 13 (genes listed for only part of it)]
1. Acetyl-CoA <=> Pyruvate. 2 Reduced ferredoxin + Acetyl-CoA + CO2 + 2 H+ <=> 2 Oxidized ferredoxin + Pyruvate + CoA (R01196, EC 1.2.7.1). Catalysed by pyruvate-ferredoxin/flavodoxin oxidoreductase: nifJ (CUC76_03840). Alternatively: Pyruvate + CoA + Oxidized flavodoxin <=> Acetyl-CoA + CO2 + Reduced flavodoxin (R10866, EC 1.2.8.1). Catalysed by pyruvate-ferredoxin/flavodoxin oxidoreductase: nifJ.
2. Pyruvate <=> Phosphoenolpyruvate. ATP + Pyruvate + H2O <=> AMP + Phosphoenolpyruvate + Orthophosphate (R00199, EC 2.7.9.2). Catalysed by pyruvate, water dikinase: CUC76_00175.
3. Phosphoenolpyruvate <=> Oxaloacetate. Reaction R00345 (CUC76_14895), as in step 1 of reaction sequence 12.
4. Oxaloacetate <=> (S)-Malate. Reaction R00342 (CUC76_18090), as in step 2 of reaction sequence 12.
5. (S)-Malate <=> Fumarate. (S)-Malate <=> Fumarate + H2O (R01082, EC 4.2.1.2). Catalysed by fumarate hydratase D: CUC76_00330; fumarate hydratase, class I: CUC76_03270, CUC76_03435; fumarate hydratase, class II: fumC (CUC76_03430).
6. Fumarate <=> Succinate. Quinone + Succinate <=> Hydroquinone + Fumarate (R02164, EC 1.3.5.1). Catalysed by succinate dehydrogenase flavoprotein subunit: CUC76_07695; succinate dehydrogenase iron-sulfur subunit: sdhB (CUC76_07690); succinate dehydrogenase cytochrome b subunit: sdhC (CUC76_07705); succinate dehydrogenase membrane anchor subunit: sdhD (CUC76_07700); succinate dehydrogenase flavoprotein subunit: CUC76_13305; succinate dehydrogenase iron-sulfur subunit: CUC76_13310; succinate dehydrogenase subunit C: CUC76_13315; succinate dehydrogenase subunit D: CUC76_13320. Alternatively: Succinate + NAD+ <=> Fumarate + NADH + H+ (R00402, EC 1.3.1.6). Catalysed by fumarate reductase (NADH): CUC76_03255.
7. Succinate <=> Succinyl-CoA. ATP + Succinate + CoA <=> ADP + Orthophosphate + Succinyl-CoA (R00405, EC 6.2.1.5). Catalysed by succinyl-CoA synthetase alpha subunit: CUC76_07670; succinyl-CoA synthetase beta subunit: CUC76_07675.
8. Succinyl-CoA <=> 2-Oxoglutarate. Reaction R01197. No gene is listed for this step.
9. 2-Oxoglutarate <=> Isocitrate. Isocitrate + NADP+ <=> 2-Oxoglutarate + CO2 + NADPH + H+ (R00267, EC 1.1.1.42). Catalysed by isocitrate dehydrogenase: CUC76_05535.
10. Isocitrate <=> cis-Aconitate. Isocitrate <=> cis-Aconitate + H2O (R01900, EC 4.2.1.3). Catalysed by aconitate hydratase: acnA (CUC76_04325); aconitate hydratase 2 / 2-methylisocitrate dehydratase: acnB (CUC76_11010).
11. cis-Aconitate <=> Citrate. Citrate <=> cis-Aconitate + H2O (R01325, EC 4.2.1.3). Catalysed by aconitate hydratase: acnA; aconitate hydratase 2 / 2-methylisocitrate dehydratase: acnB.
12. Citrate <=> (3S)-Citryl-CoA. Reaction R01322. No gene is listed for this step.
13. (3S)-Citryl-CoA <=> Oxaloacetate + Acetyl-CoA. Reaction R00354. No gene is listed for this step.

[Reaction sequence 14 (genes listed for only part of it)]
1. CO2 + D-Ribulose 1,5-bisphosphate <=> 3-Phospho-D-glycerate. Reaction R00024. No gene is listed for this step.
2. 3-Phospho-D-glycerate <=> 3-Phospho-D-glyceroyl phosphate. ATP + 3-Phospho-D-glycerate <=> ADP + 3-Phospho-D-glyceroyl phosphate (R01512, EC 2.7.2.3). Catalysed by phosphoglycerate kinase: pgk (CUC76_19515).
3. 3-Phospho-D-glyceroyl phosphate <=> D-Glyceraldehyde 3-phosphate. D-Glyceraldehyde 3-phosphate + Orthophosphate + NAD+ <=> 3-Phospho-D-glyceroyl phosphate + NADH + H+ (R01061, EC 1.2.1.12). Catalysed by glyceraldehyde 3-phosphate dehydrogenase (phosphorylating): gap (CUC76_03505), CUC76_04715.
4. D-Glyceraldehyde 3-phosphate <=> Glycerone phosphate (R01015, EC 5.3.1.1). Catalysed by triosephosphate isomerase (TIM): CUC76_16115.
5. D-Glyceraldehyde 3-phosphate + Glycerone phosphate <=> D-Fructose 1,6-bisphosphate. D-Fructose 1,6-bisphosphate <=> Glycerone phosphate + D-Glyceraldehyde 3-phosphate (R01068, EC 4.1.2.13). Catalysed by fructose-bisphosphate aldolase, class II: fba (CUC76_09845), CUC76_15150, CUC76_19520; fructose-bisphosphate aldolase, class I: CUC76_23735.
6. D-Fructose 1,6-bisphosphate <=> D-Fructose 6-phosphate. D-Fructose 1,6-bisphosphate + H2O <=> D-Fructose 6-phosphate + Orthophosphate (R00762, EC 3.1.3.11). Catalysed by fructose-1,6-bisphosphatase II: glpX (CUC76_16135); fructose-1,6-bisphosphatase I: CUC76_12930.
7. D-Fructose 6-phosphate + D-Glyceraldehyde 3-phosphate <=> D-Erythrose 4-phosphate + D-Xylulose 5-phosphate. Reaction R01067 (CUC76_07195, CUC76_07200, CUC76_08405, CUC76_08410, tkt), as in step 8 of reaction sequence 1.
8. D-Erythrose 4-phosphate + Glycerone phosphate <=> Sedoheptulose 1,7-bisphosphate. Sedoheptulose 1,7-bisphosphate <=> Glycerone phosphate + D-Erythrose 4-phosphate (R01829, EC 4.1.2.13). Catalysed by fructose-bisphosphate aldolase, class II: fba, CUC76_15150, CUC76_19520; fructose-bisphosphate aldolase, class I: CUC76_23735.
9. From the product of step 7: D-Erythrose 4-phosphate + D-Fructose 6-phosphate <=> Sedoheptulose 7-phosphate + D-Glyceraldehyde 3-phosphate. Reaction R08575 (tal), as in step 7 of reaction sequence 1.
10. From the product of step 8: Sedoheptulose 1,7-bisphosphate <=> Sedoheptulose 7-phosphate. Reaction R01845. No gene is listed for this step.
11. Sedoheptulose 7-phosphate + D-Glyceraldehyde 3-phosphate <=> D-Ribose 5-phosphate + D-Xylulose 5-phosphate. Reaction R01641 (CUC76_07195, CUC76_07200, CUC76_08405, CUC76_08410, tkt), as in step 6 of reaction sequence 1.
12. D-Ribose 5-phosphate <=> D-Ribulose 5-phosphate. Reaction R01056 (CUC76_19545), as in step 5 of reaction sequence 1.
13. From the product of step 11: D-Xylulose 5-phosphate <=> D-Ribulose 5-phosphate. Reaction R01529 (CUC76_17480), as in step 4 of reaction sequence 1.
14. D-Ribulose 5-phosphate <=> D-Ribulose 1,5-bisphosphate. ATP + D-Ribulose 5-phosphate <=> ADP + D-Ribulose 1,5-bisphosphate (R01523, EC 2.7.1.19). Catalysed by phosphoribulokinase: CUC76_17565.

[Reaction sequence 15]
1. Phenylacetic acid <=> Phenylacetyl-CoA. ATP + Phenylacetic acid + CoA <=> AMP + Diphosphate + Phenylacetyl-CoA (R02539, EC 6.2.1.30). Catalysed by phenylacetate-CoA ligase: paaF (CUC76_03655).
2. Phenylacetyl-CoA <=> 2-(1,2-Epoxy-1,2-dihydrophenyl)acetyl-CoA. Phenylacetyl-CoA + Oxygen + NADPH + H+ <=> 2-(1,2-Epoxy-1,2-dihydrophenyl)acetyl-CoA + H2O + NADP+ (R09838, EC 1.14.13.149). Catalysed by ring-1,2-phenylacetyl-CoA epoxidase subunit PaaA: CUC76_03705; ring-1,2-phenylacetyl-CoA epoxidase subunit PaaB: CUC76_03700; ring-1,2-phenylacetyl-CoA epoxidase subunit PaaC: paaI (CUC76_03695); ring-1,2-phenylacetyl-CoA epoxidase subunit PaaD: paaJ (CUC76_03690).
3. 2-(1,2-Epoxy-1,2-dihydrophenyl)acetyl-CoA <=> 2-Oxepin-2(3H)-ylideneacetyl-CoA (R09837, EC 5.3.3.18). Catalysed by 2-(1,2-epoxy-1,2-dihydrophenyl)acetyl-CoA isomerase: paaB (CUC76_03675).
4. 2-Oxepin-2(3H)-ylideneacetyl-CoA <=> 3-Oxo-5,6-dehydrosuberyl-CoA semialdehyde. 2-Oxepin-2(3H)-ylideneacetyl-CoA + H2O <=> 3-Oxo-5,6-dehydrosuberyl-CoA semialdehyde (R09836, EC 3.3.2.12). Catalysed by oxepin-CoA hydrolase / 3-oxo-5,6-dehydrosuberyl-CoA semialdehyde dehydrogenase: paaN (CUC76_03710).
5. 3-Oxo-5,6-dehydrosuberyl-CoA semialdehyde <=> 3-Oxo-5,6-dehydrosuberyl-CoA. 3-Oxo-5,6-dehydrosuberyl-CoA semialdehyde + NADP+ + H2O <=> 3-Oxo-5,6-dehydrosuberyl-CoA + NADPH + H+ (R09820, EC 1.2.1.91). Catalysed by oxepin-CoA hydrolase / 3-oxo-5,6-dehydrosuberyl-CoA semialdehyde dehydrogenase: paaN.
6. 3-Oxo-5,6-dehydrosuberyl-CoA <=> 5-Carboxy-2-pentenoyl-CoA. 3-Oxo-5,6-dehydrosuberyl-CoA + CoA <=> 5-Carboxy-2-pentenoyl-CoA + Acetyl-CoA (R09839, EC 2.3.1.223). Catalysed by 3-oxo-5,6-didehydrosuberyl-CoA/3-oxoadipyl-CoA thiolase: pcaF (CUC76_03660); 2-(1,2-epoxy-1,2-dihydrophenyl)acetyl-CoA isomerase: paaB.
7. 5-Carboxy-2-pentenoyl-CoA <=> (3S)-3-Hydroxyadipyl-CoA. 5-Carboxy-2-pentenoyl-CoA + H2O <=> (3S)-3-Hydroxyadipyl-CoA (R06942, EC 4.2.1.17). Catalysed by enoyl-CoA hydratase: CUC76_03680; 3-hydroxyacyl-CoA dehydrogenase / enoyl-CoA hydratase / 3-hydroxybutyryl-CoA epimerase: CUC76_22750; 3-hydroxyacyl-CoA dehydrogenase / enoyl-CoA hydratase / 3-hydroxybutyryl-CoA epimerase / enoyl-CoA isomerase: fadB (CUC76_14410).
8. (3S)-3-Hydroxyadipyl-CoA <=> 3-Oxoadipyl-CoA. (3S)-3-Hydroxyadipyl-CoA + NAD+ <=> 3-Oxoadipyl-CoA + NADH + H+ (R06941, EC 1.1.1.157, 1.1.1.35). Catalysed by 3-hydroxybutyryl-CoA dehydrogenase: CUC76_00740, CUC76_03670; 3-hydroxyacyl-CoA dehydrogenase / enoyl-CoA hydratase / 3-hydroxybutyryl-CoA epimerase: CUC76_22750; 3-hydroxyacyl-CoA dehydrogenase / enoyl-CoA hydratase / 3-hydroxybutyryl-CoA epimerase / enoyl-CoA isomerase: fadB.
9. 3-Oxoadipyl-CoA <=> Succinyl-CoA. Succinyl-CoA + Acetyl-CoA <=> CoA + 3-Oxoadipyl-CoA (R00829, EC 2.3.1.16, 2.3.1.174). Catalysed by acetyl-CoA acyltransferase: fadA (CUC76_14415), fadI (CUC76_22745); 3-oxo-5,6-didehydrosuberyl-CoA/3-oxoadipyl-CoA thiolase: pcaF; 3-oxoadipyl-CoA thiolase: pcaF (CUC76_03300).

[Reaction sequence 16 (genes listed for only part of it)]
1. L-Lysine <=> 5-Aminopentanamide. Reaction R00449. No gene is listed for this step.
2. 5-Aminopentanamide <=> 5-Aminopentanoate. Reaction R02273. No gene is listed for this step.
3. 5-Aminopentanoate <=> 5-Oxopentanoate. Reaction R02274 (CUC76_10320), as in step 4 of reaction sequence 4.
4. 5-Oxopentanoate <=> Glutarate. Reaction R02401 (gabD, CUC76_10315, CUC76_12120), as in step 5 of reaction sequence 4.
5. Glutarate + 2-Oxoglutarate <=> (S)-2-Hydroxyglutarate + Succinate. Reaction R12216 (CUC76_10305), as in step 6 of reaction sequence 4.
6. (S)-2-Hydroxyglutarate <=> 2-Oxoglutarate. Reaction R12217 (CUC76_10310), as in step 7 of reaction sequence 4.
7. From the product of step 4: Glutarate <=> Glutaryl-CoA. Reaction R13035. No gene is listed for this step.
8. Glutaryl-CoA <=> Crotonoyl-CoA. Reaction R02488. No gene is listed for this step.
9. Crotonoyl-CoA <=> (S)-3-Hydroxybutanoyl-CoA. (S)-3-Hydroxybutanoyl-CoA <=> Crotonoyl-CoA + H2O (R03026, EC 4.2.1.17). Catalysed by enoyl-CoA hydratase: CUC76_03680; 3-hydroxyacyl-CoA dehydrogenase / enoyl-CoA hydratase / 3-hydroxybutyryl-CoA epimerase: CUC76_22750; 3-hydroxyacyl-CoA dehydrogenase / enoyl-CoA hydratase / 3-hydroxybutyryl-CoA epimerase / enoyl-CoA isomerase: fadB.
10. (S)-3-Hydroxybutanoyl-CoA <=> Acetoacetyl-CoA. (S)-3-Hydroxybutanoyl-CoA + NAD+ <=> Acetoacetyl-CoA + NADH + H+ (R01975, EC 1.1.1.35). Catalysed by 3-hydroxyacyl-CoA dehydrogenase / enoyl-CoA hydratase / 3-hydroxybutyryl-CoA epimerase: CUC76_22750; 3-hydroxyacyl-CoA dehydrogenase / enoyl-CoA hydratase / 3-hydroxybutyryl-CoA epimerase / enoyl-CoA isomerase: fadB.
11. Acetoacetyl-CoA <=> Acetyl-CoA. 2 Acetyl-CoA <=> CoA + Acetoacetyl-CoA (R00238, EC 2.3.1.16, 2.3.1.9). Catalysed by acetyl-CoA C-acetyltransferase: CUC76_00745, CUC76_03570, CUC76_19955; acetyl-CoA acyltransferase: fadA, fadI.

[Reaction sequence 17 (genes listed for only part of it)]
1. Oxaloacetate + Propanoyl-CoA <=> 2-Methylcitrate. Reaction R00931. No gene is listed for this step.
2. 2-Methylcitrate <=> 2-Methyl-trans-aconitate. Reaction R11263. No gene is listed for this step.
3. 2-Methyl-trans-aconitate <=> (Z)-But-2-ene-1,2,3-tricarboxylate. Reaction R11264. No gene is listed for this step.
4. (Z)-But-2-ene-1,2,3-tricarboxylate <=> (2S,3R)-3-Hydroxybutane-1,2,3-tricarboxylate. (2S,3R)-3-Hydroxybutane-1,2,3-tricarboxylate <=> (Z)-But-2-ene-1,2,3-tricarboxylate + H2O (R04425, EC 4.2.1.99). Catalysed by aconitate hydratase 2 / 2-methylisocitrate dehydratase: acnB; aconitate hydratase A / 2-methylisocitrate dehydratase: acnA.
5. (2S,3R)-3-Hydroxybutane-1,2,3-tricarboxylate <=> Succinate. (2S,3R)-3-Hydroxybutane-1,2,3-tricarboxylate <=> Pyruvate + Succinate (R00409, EC 4.1.3.30). Catalysed by isocitrate/methylisocitrate lyase: CUC76_14100.
6. Succinate <=> Fumarate. Reaction R02164 (CUC76_07695, sdhB, sdhC, sdhD, CUC76_13305, CUC76_13310, CUC76_13315, CUC76_13320), as in step 6 of reaction sequence 13.
7. Fumarate <=> (S)-Malate. Reaction R01082 (CUC76_00330, CUC76_03270, CUC76_03435, fumC), as in step 5 of reaction sequence 13.

This pathway is Microbial metabolism in diverse environments - Enterobacteriaceae bacterium S05.
KEGG pathway ebu01120
Class: Pathway map
